Cardiolipin Biosynthesis CL(16:0/18:1(9Z)/16:1(9Z)/18:1(11Z)) (SMP0077410, PW078426)

Organism: Bos taurus
Category: Metabolic

Reactions and transport:
1. NADH + Dihydroxyacetone phosphate + Hydrogen Ion => NAD + Glycerol 3-phosphate; catalysed by Glycerol-3-phosphate dehydrogenase [NAD(+)], cytoplasmic (GPD1)
2. Palmityl-CoA + Glycerol 3-phosphate => Coenzyme A + LPA(16:0/0:0); catalysed by Dihydroxyacetone phosphate acyltransferase (GNPAT)
3. Oleoyl-CoA + LPA(16:0/0:0) => Coenzyme A + PA(16:0/18:1(9Z)); catalysed by 1-acyl-sn-glycerol-3-phosphate acyltransferase delta (AGPAT4)
4. Transport: PA(16:0/18:1(9Z)) [Mitochondrial Outer Membrane] => PA(16:0/18:1(9Z)) [Mitochondrial Inner Membrane]
5. PA(16:0/18:1(9Z)) + Cytidine triphosphate => CDP-DG(16:0/18:1(9Z)) + Pyrophosphate; catalysed by Phosphatidate cytidylyltransferase 2 (CDS2); EC 2.7.7.41
6. CDP-DG(16:0/18:1(9Z)) + Glycerol 3-phosphate => Cytidine monophosphate + PGP(16:0/18:1(9Z)); catalysed by CDP-diacylglycerol--glycerol-3-phosphate 3-phosphatidyltransferase, mitochondrial (PGS1); EC 2.7.8.5
7. Water + PGP(16:0/18:1(9Z)) => PG(16:0/18:1(9Z)) + Phosphate; catalysed by Protein tyrosine phosphatase, mitochondrial 1 (PTPMT1)
8. CDP-DG(16:1(9Z)/18:1(11Z)) + PG(16:0/18:1(9Z)) => Cytidine monophosphate + CL(16:0/18:1(9Z)/16:1(9Z)/18:1(11Z)); catalysed by CRLS1 protein (CRLS1)

Linked pathways:
Glycolysis via Dihydroxyacetone phosphate

Proteins:
Glycerol-3-phosphate dehydrogenase [NAD(+)], cytoplasmic (GPD1, Q5EA88); Phosphatidate cytidylyltransferase 2 (CDS2, A0JNC1); Dihydroxyacetone phosphate acyltransferase (GNPAT, A4IF87); CDP-diacylglycerol--glycerol-3-phosphate 3-phosphatidyltransferase, mitochondrial (PGS1, Q2KJ28); CRLS1 protein (CRLS1, A5PJS7); Protein tyrosine phosphatase, mitochondrial 1 (PTPMT1, Q2NKZ7); 1-acyl-sn-glycerol-3-phosphate acyltransferase delta (AGPAT4, Q5E9R2)

Metabolites:
CDP-DG(16:0/18:1(9Z)); CDP-DG(16:1(9Z)/18:1(11Z)); CL(16:0/18:1(9Z)/16:1(9Z)/18:1(11Z)); Coenzyme A; Cytidine monophosphate; Cytidine triphosphate; Dihydroxyacetone phosphate; Glycerol 3-phosphate; Hydrogen Ion; LPA(16:0/0:0); NAD; NADH; Oleoyl-CoA; PA(16:0/18:1(9Z)); PG(16:0/18:1(9Z)); PGP(16:0/18:1(9Z)); Palmityl-CoA; Phosphate; Pyrophosphate; Water

Description:
Cardiolipin (CL) is an important component of the inner mitochondrial membrane where it constitutes about 20% of the total lipid composition. It is essential for the optimal function of numerous enzymes that are involved in mitochondrial energy metabolism. (Wikipedia) Cardiolipin biosynthesis occurs mainly in the mitochondria, but there also exists an alternative synthesis route for CDP-diacylglycerol that takes place in the endoplasmic reticulum. This second route may supplement this pathway. All membrane-localized enzymes are coloured dark green in the image. First, dihydroxyacetone phosphate (or glycerone phosphate) from glycolysis is used by the cytosolic enzyme glycerol-3-phosphate dehydrogenase [NAD(+)] to synthesize sn-glycerol 3-phosphate. Second, the mitochondrial outer membrane enzyme glycerol-3-phosphate acyltransferase esterifies an acyl-group to the sn-1 position of sn-glycerol 3-phosphate to form 1-acyl-sn-glycerol 3-phosphate (lysophosphatidic acid or LPA). Third, the enzyme 1-acyl-sn-glycerol-3-phosphate acyltransferase converts LPA into phosphatidic acid (PA or 1,2-diacyl-sn-glycerol 3-phosphate) by esterifying an acyl-group to the sn-2 position of the glycerol backbone. PA is then transferred to the inner mitochondrial membrane to continue cardiolipin synthesis. Fourth, magnesium-dependent phosphatidate cytidylyltransferase catalyzes the conversion of PA into CDP-diacylglycerol. Fifth, CDP-diacylglycerol--glycerol-3-phosphate 3-phosphatidyltransferase synthesizes phosphatidylglycerophosphate (PGP). Sixth, phosphatidylglycerophosphatase and protein-tyrosine phosphatase dephosphorylates PGP to form phosphatidylglycerol (PG). Last, cardiolipin synthase catalyzes the synthesis of cardiolipin by transferring a phosphatidyl group from a second CDP-diacylglycerol to PG. It requires a divalent metal cation cofactor.